Nucleotide excision repair - Helicobacter pylori Shi470
KEGG pathway hps03420
Organism: Helicobacter pylori Shi470 (Prokaryotes > Bacteria > Campylobacterota > Helicobacter)
Projected from a reference pathway through KEGG orthologs, so not all of it need apply to this organism.
Class: Genetic Information Processing > Replication and repair

Genes:
  HPSH_08085: transcription-repair coupling factor [K03723; EC 5.6.2.4]
  uvrA (HPSH_03330): excinuclease ABC subunit A [K03701]
  HPSH_05725: excinuclease ABC subunit B [K03702]
  uvrC (HPSH_02700): excinuclease ABC subunit C [K03703]
  HPSH_04795: rep helicase, single-stranded DNA-dependent ATPase [K03657; EC 5.6.2.4]
  HPSH_07575: DNA helicase II [K03657; EC 5.6.2.4]
  ligA (HPSH_03795): NAD-dependent DNA ligase LigA [K01972; EC 6.5.1.2]
